A KEGG organism pathway
Organism: Shewanella baltica OS195 (Prokaryotes > Bacteria > other Gammaproteobacteria > Shewanella) (part 1 of 2)
Genes are placed on KEGG's reference pathway by orthology. The organism may not use every step.

## Reaction sequence 1
1. L-Glutamate => L-Glutamyl-tRNA(Glu). tRNA(Glu) + L-Glutamate + ATP <=> L-Glutamyl-tRNA(Glu) + Diphosphate + AMP (R05578, EC 6.1.1.17). Catalysed by glutamyl-tRNA synthetase: Sbal195_2947.
2. L-Glutamyl-tRNA(Glu) => (S)-4-Amino-5-oxopentanoate. L-Glutamyl-tRNA(Glu) + NADPH + H+ <=> (S)-4-Amino-5-oxopentanoate + tRNA(Glu) + NADP+ (R04109, EC 1.2.1.70). Catalysed by glutamyl-tRNA reductase: Sbal195_3738.
3. (S)-4-Amino-5-oxopentanoate => 5-Aminolevulinate. 5-Aminolevulinate <=> (S)-4-Amino-5-oxopentanoate (R02272, EC 5.4.3.8). Catalysed by glutamate-1-semialdehyde 2,1-aminomutase: Sbal195_1237.
4. 5-Aminolevulinate => Porphobilinogen. 2 5-Aminolevulinate <=> Porphobilinogen + 2 H2O (R00036, EC 4.2.1.24). Catalysed by porphobilinogen synthase: Sbal195_0422, Sbal195_1892.
5. Porphobilinogen => Hydroxymethylbilane. 4 Porphobilinogen + H2O <=> Hydroxymethylbilane + 4 Ammonia (R00084, EC 2.5.1.61). Catalysed by hydroxymethylbilane synthase: Sbal195_4094.
6. Hydroxymethylbilane => Uroporphyrinogen III. Hydroxymethylbilane <=> Uroporphyrinogen III + H2O (R03165, EC 4.2.1.75). Catalysed by uroporphyrinogen-III synthase: Sbal195_4095.
7. Uroporphyrinogen III => Coproporphyrinogen III. Uroporphyrinogen III <=> Coproporphyrinogen III + 4 CO2 (R03197, EC 4.1.1.37). Catalysed by uroporphyrinogen decarboxylase: Sbal195_4042.
8. Coproporphyrinogen III => Protoporphyrinogen IX. Coproporphyrinogen III + Oxygen <=> Protoporphyrinogen IX + 2 CO2 + 2 H2O (R03220, EC 1.3.3.3). Catalysed by coproporphyrinogen III oxidase: Sbal195_0037. Alternatively: Coproporphyrinogen III + 2 S-Adenosyl-L-methionine <=> Protoporphyrinogen IX + 2 CO2 + 2 L-Methionine + 2 5'-Deoxyadenosine (R06895, EC 1.3.98.3). Catalysed by oxygen-independent coproporphyrinogen III oxidase: Sbal195_4493.
9. Protoporphyrinogen IX => Protoporphyrin. Protoporphyrinogen IX + 3 Quinone <=> Protoporphyrin + 3 Hydroquinone (R09489, EC 1.3.5.3). Catalysed by menaquinone-dependent protoporphyrinogen oxidase: Sbal195_0024, Sbal195_0026, Sbal195_0973.
10. Protoporphyrin => Heme. Protoporphyrin + Fe2+ <=> Heme + 2 H+ (R00310, EC 4.98.1.1). Catalysed by protoporphyrin/coproporphyrin ferrochelatase: Sbal195_2660, Sbal195_3179.

## Reaction sequence 2
1. Cob(II)yrinate a,c diamide => Adenosyl cobyrinate a,c diamide. 2 ATP + 2 Cob(II)yrinate a,c diamide + [Reduced NADPH---hemoprotein reductase] <=> 2 Triphosphate + 2 Adenosyl cobyrinate a,c diamide + [Oxidized NADPH---hemoprotein reductase] (R12184, EC 2.5.1.17). Catalysed by cob(I)alamin adenosyltransferase: Sbal195_1015.
2. Adenosyl cobyrinate a,c diamide => Adenosyl cobyrinate hexaamide. Adenosyl cobyrinate a,c diamide + 4 L-Glutamine + 4 ATP + 4 H2O <=> Adenosyl cobyrinate hexaamide + 4 L-Glutamate + 4 Orthophosphate + 4 ADP (R05225, EC 6.3.5.10). Catalysed by adenosylcobyric acid synthase: Sbal195_1014.
3. Adenosyl cobyrinate hexaamide => Adenosyl cobinamide. ATP + Adenosyl cobyrinate hexaamide + (R)-1-Aminopropan-2-ol <=> ADP + Orthophosphate + Adenosyl cobinamide (R07302, EC 6.3.1.10). Catalysed by adenosylcobinamide-phosphate synthase: Sbal195_1252.
4. Adenosyl cobinamide => Adenosyl cobinamide phosphate. Adenosyl cobinamide + ATP <=> Adenosyl cobinamide phosphate + ADP (R05221, EC 2.7.1.156). Catalysed by adenosylcobinamide kinase / adenosylcobinamide-phosphate guanylyltransferase: Sbal195_1013. Alternatively: Adenosyl cobinamide + GTP <=> Adenosyl cobinamide phosphate + GDP (R06558, EC 2.7.1.156). Catalysed by adenosylcobinamide kinase / adenosylcobinamide-phosphate guanylyltransferase: Sbal195_1013.
  Alternative to steps 3-4: Adenosyl cobyrinate hexaamide => Adenosyl cobinamide phosphate. Adenosyl cobyrinate hexaamide + D-1-Aminopropan-2-ol O-phosphate + ATP <=> Adenosyl cobinamide phosphate + ADP + Orthophosphate (R06529, EC 6.3.1.10). Catalysed by adenosylcobinamide-phosphate synthase: Sbal195_1252.
5. Adenosyl cobinamide phosphate => Adenosine-GDP-cobinamide. Adenosyl cobinamide phosphate + GTP <=> Adenosine-GDP-cobinamide + Diphosphate (R05222, EC 2.7.7.62). Catalysed by adenosylcobinamide kinase / adenosylcobinamide-phosphate guanylyltransferase: Sbal195_1013.
6. New starting compound: Dimethylbenzimidazole => N1-(5-Phospho-alpha-D-ribosyl)-5,6-dimethylbenzimidazole. Nicotinate D-ribonucleotide + Dimethylbenzimidazole <=> Nicotinate + N1-(5-Phospho-alpha-D-ribosyl)-5,6-dimethylbenzimidazole + H+ (R04148, EC 2.4.2.21). Catalysed by nicotinate-nucleotide--dimethylbenzimidazole phosphoribosyltransferase: Sbal195_1011.
7. N1-(5-Phospho-alpha-D-ribosyl)-5,6-dimethylbenzimidazole => alpha-Ribazole. N1-(5-Phospho-alpha-D-ribosyl)-5,6-dimethylbenzimidazole + H2O <=> alpha-Ribazole + Orthophosphate (R04594, EC 3.1.3.73). Catalysed by alpha-ribazole phosphatase: Sbal195_1008.
8. Adenosine-GDP-cobinamide + alpha-Ribazole => Cobamide coenzyme. Cobamide coenzyme + GMP <=> Adenosine-GDP-cobinamide + alpha-Ribazole (R05223, EC 2.7.8.26). Catalysed by adenosylcobinamide-GDP ribazoletransferase: Sbal195_1012.

## Reaction sequence 3
1. GTP => 2,5-Diamino-6-(5-phospho-D-ribosylamino)pyrimidin-4(3H)-one. GTP + 4 H2O <=> Formate + 2,5-Diamino-6-(5-phospho-D-ribosylamino)pyrimidin-4(3H)-one + 2 Orthophosphate (R00425, EC 3.5.4.25). Catalysed by GTP cyclohydrolase II: Sbal195_1690; 3,4-dihydroxy 2-butanone 4-phosphate synthase / GTP cyclohydrolase II: Sbal195_3301.
2. 2,5-Diamino-6-(5-phospho-D-ribosylamino)pyrimidin-4(3H)-one => 5-Amino-6-(5'-phosphoribosylamino)uracil. 2,5-Diamino-6-(5-phospho-D-ribosylamino)pyrimidin-4(3H)-one + H2O <=> 5-Amino-6-(5'-phosphoribosylamino)uracil + Ammonia (R03459, EC 3.5.4.26). Catalysed by diaminohydroxyphosphoribosylaminopyrimidine deaminase / 5-amino-6-(5-phosphoribosylamino)uracil reductase: Sbal195_3303.
3. 5-Amino-6-(5'-phosphoribosylamino)uracil => 5-Amino-6-(5'-phospho-D-ribitylamino)uracil. 5-Amino-6-(5'-phospho-D-ribitylamino)uracil + NADP+ <=> 5-Amino-6-(5'-phosphoribosylamino)uracil + NADPH + H+ (R03458, EC 1.1.1.193). Catalysed by diaminohydroxyphosphoribosylaminopyrimidine deaminase / 5-amino-6-(5-phosphoribosylamino)uracil reductase: Sbal195_3303.
4. 5-Amino-6-(5'-phospho-D-ribitylamino)uracil => 5-Amino-6-(1-D-ribitylamino)uracil. 5-Amino-6-(5'-phospho-D-ribitylamino)uracil + H2O <=> 5-Amino-6-(1-D-ribitylamino)uracil + Orthophosphate (R07280, EC 3.1.3.104). Catalysed by FMN hydrolase / 5-amino-6-(5-phospho-D-ribitylamino)uracil phosphatase: Sbal195_4086.
5. New starting compound: D-Ribulose 5-phosphate => L-3,4-Dihydroxybutan-2-one 4-phosphate. D-Ribulose 5-phosphate <=> L-3,4-Dihydroxybutan-2-one 4-phosphate + Formate (R07281, EC 4.1.99.12). Catalysed by 3,4-dihydroxy 2-butanone 4-phosphate synthase: Sbal195_0139; 3,4-dihydroxy 2-butanone 4-phosphate synthase / GTP cyclohydrolase II: Sbal195_3301.
6. 5-Amino-6-(1-D-ribitylamino)uracil + L-3,4-Dihydroxybutan-2-one 4-phosphate => 6,7-Dimethyl-8-(D-ribityl)lumazine. 5-Amino-6-(1-D-ribitylamino)uracil + L-3,4-Dihydroxybutan-2-one 4-phosphate <=> 6,7-Dimethyl-8-(D-ribityl)lumazine + 2 H2O + Orthophosphate (R04457, EC 2.5.1.78). Catalysed by 6,7-dimethyl-8-ribityllumazine synthase: Sbal195_3300.
7. 6,7-Dimethyl-8-(D-ribityl)lumazine => Riboflavin. 2 6,7-Dimethyl-8-(D-ribityl)lumazine <=> Riboflavin + 5-Amino-6-(1-D-ribitylamino)uracil (R00066, EC 2.5.1.9). Catalysed by riboflavin synthase: Sbal195_2333, Sbal195_3302.
8. Riboflavin => FMN. ATP + Riboflavin <=> ADP + FMN (R00549, EC 2.7.1.26). Catalysed by riboflavin kinase / FMN adenylyltransferase: Sbal195_1155.
9. FMN => FAD. ATP + FMN <=> Diphosphate + FAD (R00161, EC 2.7.7.2). Catalysed by riboflavin kinase / FMN adenylyltransferase: Sbal195_1155.

## Reaction sequence 4
1. Chorismate <=> Isochorismate (R01717, EC 5.4.4.2). Catalysed by menaquinone-specific isochorismate synthase: Sbal195_4451.
2. Isochorismate => 2-Succinyl-5-enolpyruvyl-6-hydroxy-3-cyclohexene-1-carboxylate. Isochorismate + 2-Oxoglutarate <=> 2-Succinyl-5-enolpyruvyl-6-hydroxy-3-cyclohexene-1-carboxylate + CO2 (R08165, EC 2.2.1.9). Catalysed by 2-succinyl-5-enolpyruvyl-6-hydroxy-3-cyclohexene-1-carboxylate synthase: Sbal195_4288.
3. 2-Succinyl-5-enolpyruvyl-6-hydroxy-3-cyclohexene-1-carboxylate => (1R,6R)-6-Hydroxy-2-succinylcyclohexa-2,4-diene-1-carboxylate. 2-Succinyl-5-enolpyruvyl-6-hydroxy-3-cyclohexene-1-carboxylate <=> (1R,6R)-6-Hydroxy-2-succinylcyclohexa-2,4-diene-1-carboxylate + Pyruvate (R08166, EC 4.2.99.20). Catalysed by 2-succinyl-6-hydroxy-2,4-cyclohexadiene-1-carboxylate synthase: Sbal195_4289.
4. (1R,6R)-6-Hydroxy-2-succinylcyclohexa-2,4-diene-1-carboxylate => 2-Succinylbenzoate. 2-Succinylbenzoate + H2O <=> (1R,6R)-6-Hydroxy-2-succinylcyclohexa-2,4-diene-1-carboxylate (R04031, EC 4.2.1.113). Catalysed by o-succinylbenzoate synthase: Sbal195_4290.
5. 2-Succinylbenzoate => 2-Succinylbenzoyl-CoA. ATP + 2-Succinylbenzoate + CoA <=> AMP + Diphosphate + 2-Succinylbenzoyl-CoA (R04030, EC 6.2.1.26). Catalysed by o-succinylbenzoate---CoA ligase: Sbal195_4291.
6. 2-Succinylbenzoyl-CoA => 1,4-Dihydroxy-2-naphthoyl-CoA. 2-Succinylbenzoyl-CoA <=> 1,4-Dihydroxy-2-naphthoyl-CoA + H2O (R07263, EC 4.1.3.36). Catalysed by naphthoate synthase: Sbal195_4500.
7. 1,4-Dihydroxy-2-naphthoyl-CoA => 1,4-Dihydroxy-2-naphthoate. 1,4-Dihydroxy-2-naphthoyl-CoA + H2O <=> 1,4-Dihydroxy-2-naphthoate + CoA (R07262, EC 3.1.2.28). Catalysed by 1,4-dihydroxy-2-naphthoyl-CoA hydrolase: Sbal195_3593.
8. 1,4-Dihydroxy-2-naphthoate + all-trans-Polyprenyl diphosphate => Demethylmenaquinol. all-trans-Polyprenyl diphosphate + 1,4-Dihydroxy-2-naphthoate <=> Demethylmenaquinol + Diphosphate + CO2 (R10757, EC 2.5.1.74). Catalysed by 1,4-dihydroxy-2-naphthoate polyprenyltransferase: Sbal195_2963.
9. Demethylmenaquinol => Menaquinol. Demethylmenaquinol + S-Adenosyl-L-methionine <=> Menaquinol + S-Adenosyl-L-homocysteine (R09736, EC 2.1.1.163). Catalysed by demethylmenaquinone methyltransferase / 2-methoxy-6-polyprenyl-1,4-benzoquinol methylase: Sbal195_0431.

## Reaction sequence 5
1. Chorismate <=> 4-Hydroxybenzoate. 4-Hydroxybenzoate + Pyruvate <=> Chorismate (R01302, EC 4.1.3.40). Catalysed by chorismate lyase: Sbal195_0130.
2. 4-Hydroxybenzoate + all-trans-Polyprenyl diphosphate => 4-Hydroxy-3-polyprenylbenzoate. all-trans-Polyprenyl diphosphate + 4-Hydroxybenzoate <=> 4-Hydroxy-3-polyprenylbenzoate + Diphosphate (R05000, EC 2.5.1.39). Catalysed by 4-hydroxybenzoate polyprenyltransferase: Sbal195_4014.
3. 4-Hydroxy-3-polyprenylbenzoate => 2-Polyprenylphenol. 2-Polyprenylphenol + CO2 <=> 4-Hydroxy-3-polyprenylbenzoate (R04985, EC 4.1.1.98). Catalysed by 4-hydroxy-3-polyprenylbenzoate decarboxylase: Sbal195_3985; flavin prenyltransferase: Sbal195_3714.
4. 2-Polyprenylphenol => 2-Polyprenyl-6-hydroxyphenol. 2-Polyprenylphenol + NADPH + H+ + Oxygen <=> 2-Polyprenyl-6-hydroxyphenol + NADP+ + H2O (R08768, EC 1.14.13.240). Catalysed by 2-polyprenylphenol 6-hydroxylase: Sbal195_3802.
5. 2-Polyprenyl-6-hydroxyphenol => 2-Polyprenyl-6-methoxyphenol. 2-Polyprenyl-6-hydroxyphenol + S-Adenosyl-L-methionine <=> 2-Polyprenyl-6-methoxyphenol + S-Adenosyl-L-homocysteine (R08769, EC 2.1.1.222). Catalysed by 2-polyprenyl-6-hydroxyphenyl methylase / 3-demethylubiquinone-9 3-methyltransferase: Sbal195_2405.
6. 2-Polyprenyl-6-methoxyphenol => 2-Methoxy-6-all-trans-polyprenyl-1,4-benzoquinol. 2-Polyprenyl-6-methoxyphenol + Oxygen <=> 2-Methoxy-6-all-trans-polyprenyl-1,4-benzoquinol + H2O (R12658, EC 1.14.13.-). Catalysed by 2-octaprenyl-6-methoxyphenol hydroxylase: Sbal195_3803.
7. 2-Methoxy-6-all-trans-polyprenyl-1,4-benzoquinol => 5-Methoxy-2-methyl-3-(all-trans-polyprenyl)benzene-1,4-diol. S-Adenosyl-L-methionine + 2-Methoxy-6-all-trans-polyprenyl-1,4-benzoquinol <=> S-Adenosyl-L-homocysteine + 5-Methoxy-2-methyl-3-(all-trans-polyprenyl)benzene-1,4-diol (R09737, EC 2.1.1.201). Catalysed by demethylmenaquinone methyltransferase / 2-methoxy-6-polyprenyl-1,4-benzoquinol methylase: Sbal195_0431.
8. 5-Methoxy-2-methyl-3-(all-trans-polyprenyl)benzene-1,4-diol => 3-Demethylubiquinol. 5-Methoxy-2-methyl-3-(all-trans-polyprenyl)benzene-1,4-diol + Reduced acceptor + Oxygen <=> 3-Demethylubiquinol + Acceptor + H2O (R12067, EC 1.14.99.60). Catalysed by 3-demethoxyubiquinol 3-hydroxylase: Sbal195_3437.
9. 3-Demethylubiquinol => Ubiquinol. S-Adenosyl-L-methionine + 3-Demethylubiquinol <=> S-Adenosyl-L-homocysteine + Ubiquinol (R12657, EC 2.1.1.64). Catalysed by 2-polyprenyl-6-hydroxyphenyl methylase / 3-demethylubiquinone-9 3-methyltransferase: Sbal195_2405.

## Reaction sequence 6 (genes listed for only part of it)
1. Sulfur-carrier protein => Adenylyl-[sulfur-carrier protein]. Sulfur-carrier protein + ATP <=> Adenylyl-[sulfur-carrier protein] + Diphosphate (R07459, EC 2.7.7.73). Catalysed by sulfur carrier protein ThiS adenylyltransferase: Sbal195_2437.
2. Adenylyl-[sulfur-carrier protein] => Thiocarboxy-[sulfur-carrier protein]. [Enzyme]-S-sulfanylcysteine + Adenylyl-[sulfur-carrier protein] + Reduced acceptor <=> AMP + Thiocarboxy-[sulfur-carrier protein] + [Enzyme]-cysteine + Acceptor (R07461, EC 2.8.1.4). Catalysed by tRNA uracil 4-sulfurtransferase: Sbal195_1387.
3. New starting compound: L-Tyrosine => Iminoglycine. L-Tyrosine + S-Adenosyl-L-methionine + Reduced acceptor <=> Iminoglycine + 4-Cresol + 5'-Deoxyadenosine + L-Methionine + Acceptor (R10246, EC 4.1.99.19). Catalysed by 2-iminoacetate synthase: Sbal195_2434.
4. 1-Deoxy-D-xylulose 5-phosphate + Iminoglycine + Thiocarboxy-[sulfur-carrier protein] => 2-[(2R,5Z)-2-Carboxy-4-methylthiazol-5(2H)-ylidene]ethyl phosphate. 1-Deoxy-D-xylulose 5-phosphate + Iminoglycine + Thiocarboxy-[sulfur-carrier protein] <=> 2-[(2R,5Z)-2-Carboxy-4-methylthiazol-5(2H)-ylidene]ethyl phosphate + Sulfur-carrier protein + 2 H2O (R10247, EC 2.8.1.10). Catalysed by thiazole synthase: Sbal195_2435.
5. 2-[(2R,5Z)-2-Carboxy-4-methylthiazol-5(2H)-ylidene]ethyl phosphate => 2-(2-Carboxy-4-methylthiazol-5-yl)ethyl phosphate. Reaction R09977. No gene is listed for this step.
6. New starting compound: Aminoimidazole ribotide => 4-Amino-2-methyl-5-(phosphooxymethyl)pyrimidine. Aminoimidazole ribotide + S-Adenosyl-L-methionine <=> 4-Amino-2-methyl-5-(phosphooxymethyl)pyrimidine + 5'-Deoxyadenosine + L-Methionine + Formate + CO (R03472, EC 4.1.99.17). Catalysed by phosphomethylpyrimidine synthase: Sbal195_2439.
7. 4-Amino-2-methyl-5-(phosphooxymethyl)pyrimidine => 4-Amino-5-hydroxymethyl-2-methylpyrimidine diphosphate. ATP + 4-Amino-2-methyl-5-(phosphooxymethyl)pyrimidine <=> ADP + 4-Amino-5-hydroxymethyl-2-methylpyrimidine diphosphate (R04509, EC 2.7.4.7). Catalysed by hydroxymethylpyrimidine kinase / phosphomethylpyrimidine kinase / thiamine-phosphate diphosphorylase: Sbal195_2438.
8. 4-Amino-5-hydroxymethyl-2-methylpyrimidine diphosphate + 2-(2-Carboxy-4-methylthiazol-5-yl)ethyl phosphate => Thiamin monophosphate. 4-Amino-5-hydroxymethyl-2-methylpyrimidine diphosphate + 2-(2-Carboxy-4-methylthiazol-5-yl)ethyl phosphate <=> Thiamin monophosphate + Diphosphate + CO2 (R10712, EC 2.5.1.3). Catalysed by hydroxymethylpyrimidine kinase / phosphomethylpyrimidine kinase / thiamine-phosphate diphosphorylase: Sbal195_2438.
9. Thiamin monophosphate => Thiamin diphosphate. ATP + Thiamin monophosphate <=> ADP + Thiamin diphosphate (R00617, EC 2.7.4.16). Catalysed by thiamine-monophosphate kinase: Sbal195_3298.

## Reaction sequence 7
1. Chorismate <=> 4-Hydroxybenzoate. Reaction R01302 (Sbal195_0130), as in step 1 of reaction sequence 5.
2. 4-Hydroxybenzoate + all-trans-Polyprenyl diphosphate => 4-Hydroxy-3-polyprenylbenzoate. Reaction R05000 (Sbal195_4014), as in step 2 of reaction sequence 5.
3. 4-Hydroxy-3-polyprenylbenzoate => 2-Polyprenylphenol. Reaction R04985 (Sbal195_3985, Sbal195_3714), as in step 3 of reaction sequence 5.
4. 2-Polyprenylphenol => 2-Polyprenyl-6-hydroxyphenol. 2-Polyprenylphenol + Prephenate + Acceptor <=> 2-Polyprenyl-6-hydroxyphenol + Phenylpyruvate + CO2 + Reduced acceptor (R13439, EC 1.97.1.15). Catalysed by 2-(all-trans-polyprenyl)phenol 6-hydroxylase (prephenate) UbiU: Sbal195_3340; 2-(all-trans-polyprenyl)phenol 6-hydroxylase (prephenate) UbiV: Sbal195_3341.
5. 2-Polyprenyl-6-hydroxyphenol => 2-Polyprenyl-6-methoxyphenol. Reaction R08769 (Sbal195_2405), as in step 5 of reaction sequence 5.
6. 2-Polyprenyl-6-methoxyphenol => 2-Methoxy-6-all-trans-polyprenyl-1,4-benzoquinol. 2-Polyprenyl-6-methoxyphenol + Prephenate + Acceptor <=> 2-Methoxy-6-all-trans-polyprenyl-1,4-benzoquinol + Phenylpyruvate + CO2 + Reduced acceptor (R13440, EC 1.97.1.15). Catalysed by 2-(all-trans-polyprenyl)phenol 6-hydroxylase (prephenate) UbiU: Sbal195_3340; 2-(all-trans-polyprenyl)phenol 6-hydroxylase (prephenate) UbiV: Sbal195_3341.
7. 2-Methoxy-6-all-trans-polyprenyl-1,4-benzoquinol => 5-Methoxy-2-methyl-3-(all-trans-polyprenyl)benzene-1,4-diol. Reaction R09737 (Sbal195_0431), as in step 7 of reaction sequence 5.
8. 5-Methoxy-2-methyl-3-(all-trans-polyprenyl)benzene-1,4-diol => 3-Demethylubiquinol. 5-Methoxy-2-methyl-3-(all-trans-polyprenyl)benzene-1,4-diol + Prephenate + Acceptor <=> 3-Demethylubiquinol + Phenylpyruvate + CO2 + Reduced acceptor (R13441, EC 1.97.1.15). Catalysed by 2-(all-trans-polyprenyl)phenol 6-hydroxylase (prephenate) UbiU: Sbal195_3340; 2-(all-trans-polyprenyl)phenol 6-hydroxylase (prephenate) UbiV: Sbal195_3341.
9. 3-Demethylubiquinol => Ubiquinol. Reaction R12657 (Sbal195_2405), as in step 9 of reaction sequence 5.

## Reaction sequence 8 (genes listed for only part of it)
1. GTP => Formamidopyrimidine nucleoside triphosphate. GTP + H2O <=> Formamidopyrimidine nucleoside triphosphate (R00428, EC 3.5.4.16). Catalysed by GTP cyclohydrolase IA: Sbal195_0383.
2. Formamidopyrimidine nucleoside triphosphate => 2,5-Diaminopyrimidine nucleoside triphosphate. Formamidopyrimidine nucleoside triphosphate + H2O <=> 2,5-Diaminopyrimidine nucleoside triphosphate + Formate (R05046, EC 3.5.4.16). Catalysed by GTP cyclohydrolase IA: Sbal195_0383.
3. 2,5-Diaminopyrimidine nucleoside triphosphate <=> 2,5-Diamino-6-(5'-triphosphoryl-3',4'-trihydroxy-2'-oxopentyl)-amino-4-oxopyrimidine (R05048, EC 3.5.4.16). Catalysed by GTP cyclohydrolase IA: Sbal195_0383.
4. 2,5-Diamino-6-(5'-triphosphoryl-3',4'-trihydroxy-2'-oxopentyl)-amino-4-oxopyrimidine => 7,8-Dihydroneopterin 3'-triphosphate. 7,8-Dihydroneopterin 3'-triphosphate + H2O <=> 2,5-Diamino-6-(5'-triphosphoryl-3',4'-trihydroxy-2'-oxopentyl)-amino-4-oxopyrimidine (R04639, EC 3.5.4.16). Catalysed by GTP cyclohydrolase IA: Sbal195_0383.
5. 7,8-Dihydroneopterin 3'-triphosphate => Dihydroneopterin phosphate. Reaction R04638. No gene is listed for this step.
6. Dihydroneopterin phosphate => 7,8-Dihydroneopterin. Reaction R04621. No gene is listed for this step.
  Alternative to steps 5-6: 7,8-Dihydroneopterin 3'-triphosphate => 7,8-Dihydroneopterin. 7,8-Dihydroneopterin 3'-triphosphate + 3 H2O <=> 7,8-Dihydroneopterin + 3 Orthophosphate (R04620, EC 3.1.3.1). Catalysed by alkaline phosphatase: Sbal195_0695, Sbal195_0696, Sbal195_0839; alkaline phosphatase D: Sbal195_3777.
7. 7,8-Dihydroneopterin => 6-(Hydroxymethyl)-7,8-dihydropterin. 7,8-Dihydroneopterin <=> Glycolaldehyde + 6-(Hydroxymethyl)-7,8-dihydropterin (R03504, EC 4.1.2.25). Catalysed by 7,8-dihydroneopterin aldolase/epimerase/oxygenase: Sbal195_1227.
8. 6-(Hydroxymethyl)-7,8-dihydropterin => 6-Hydroxymethyl-7,8-dihydropterin diphosphate. ATP + 6-(Hydroxymethyl)-7,8-dihydropterin <=> AMP + 6-Hydroxymethyl-7,8-dihydropterin diphosphate (R03503, EC 2.7.6.3). Catalysed by 2-amino-4-hydroxy-6-hydroxymethyldihydropteridine diphosphokinase: Sbal195_0881, Sbal195_1228.
9. From the product of step 7: 6-(Hydroxymethyl)-7,8-dihydropterin => Dihydropteroate. 6-(Hydroxymethyl)-7,8-dihydropterin + 4-Aminobenzoate <=> Dihydropteroate + H2O (R03066, EC 2.5.1.15). Catalysed by dihydropteroate synthase: Sbal195_3423.
10. From the product of step 8: 6-Hydroxymethyl-7,8-dihydropterin diphosphate => Dihydropteroate. 6-Hydroxymethyl-7,8-dihydropterin diphosphate + 4-Aminobenzoate <=> Diphosphate + Dihydropteroate (R03067, EC 2.5.1.15). Catalysed by dihydropteroate synthase: Sbal195_3423.
11. Dihydropteroate => Dihydrofolate. ATP + Dihydropteroate + L-Glutamate <=> ADP + Orthophosphate + Dihydrofolate (R02237, EC 6.3.2.12, 6.3.2.17). Catalysed by dihydrofolate synthase / folylpolyglutamate synthase: Sbal195_2835.
12. Dihydrofolate <=> Tetrahydrofolate. Tetrahydrofolate + NAD+ <=> Dihydrofolate + NADH + H+ (R00936, EC 1.5.1.3). Catalysed by dihydrofolate reductase: Sbal195_1074. Alternatively: Tetrahydrofolate + NADP+ <=> Dihydrofolate + NADPH + H+ (R00939, EC 1.5.1.3). Catalysed by dihydrofolate reductase: Sbal195_1074.

## Reaction sequence 9
1. D-Erythrose 4-phosphate <=> 4-Phospho-D-erythronate. D-Erythrose 4-phosphate + NAD+ + H2O <=> 4-Phospho-D-erythronate + NADH + H+ (R01825, EC 1.2.1.72). Catalysed by D-erythrose 4-phosphate dehydrogenase: Sbal195_3658.
2. 4-Phospho-D-erythronate <=> 2-Oxo-3-hydroxy-4-phosphobutanoate. 4-Phospho-D-erythronate + NAD+ <=> 2-Oxo-3-hydroxy-4-phosphobutanoate + NADH + H+ (R04210, EC 1.1.1.290). Catalysed by erythronate-4-phosphate dehydrogenase: Sbal195_2839.
3. 2-Oxo-3-hydroxy-4-phosphobutanoate <=> O-Phospho-4-hydroxy-L-threonine. O-Phospho-4-hydroxy-L-threonine + 2-Oxoglutarate <=> 2-Oxo-3-hydroxy-4-phosphobutanoate + L-Glutamate (R05085, EC 2.6.1.52). Catalysed by phosphoserine aminotransferase: Sbal195_2403.
4. O-Phospho-4-hydroxy-L-threonine => 2-Amino-3-oxo-4-phosphonooxybutyrate. O-Phospho-4-hydroxy-L-threonine + NAD+ <=> 2-Amino-3-oxo-4-phosphonooxybutyrate + NADH + H+ (R05681, EC 1.1.1.262). Catalysed by 4-hydroxythreonine-4-phosphate dehydrogenase: Sbal195_1080.

Name of this pathway: Biosynthesis of cofactors - Shewanella baltica OS195
KEGG pathway sbn01240
Class: Pathway map
